One subsystem of TK_10_Zielinski_2017_core (PhysiCelldFBA/dfba_sbml_models), a genome-scale metabolic model of Homo sapiens: 4 reactions and 4 genes.
The model file names no subsystems; reactions are grouped by the subsystem or pathway that their identifiers have in BiGG, VMH, KEGG or MetaCyc, so a group may be only a fragment of its pathway.

reaction | equation | compartment | EC | gene rule | PMID
argininosuccinate synthase | L-Aspartate + ATP + L-Citrulline -> AMP + N(omega)-(L-Arginino)succinate + H+ + Diphosphate | cytosol | 6.3.4.5 | ASS1 or ASS1 | -
argininosuccinate lyase | N(omega)-(L-Arginino)succinate <-> L-Arginine + Fumarate | cytosol | 4.3.2.1 | ASL | -
carbamoyl-phosphate synthase (glutamine-hydrolysing) | 2 ATP + L-Glutamine + H2O + Bicarbonate -> 2 ADP + Carbamoyl phosphate + L-Glutamate + 2 H+ + Phosphate | cytosol | 6.3.5.5 | CAD | -
pyrroline-5-carboxylate reductase (m) | 1-Pyrroline-5-carboxylate + 2 H+ + Nicotinamide adenine dinucleotide phosphate - reduced <-> Nicotinamide adenine dinucleotide phosphate + L-Proline | mitochondrion | 1.5.1.2 | PYCR1 or PYCR1 | -

Genes: ASL, ASS1, CAD, PYCR1

Subsystem: Arginine and proline metabolism